Cardiolipin Biosynthesis CL(i-13:0/i-16:0/19:0/i-24:0) (PW602716)

Organism: Bos taurus
Category: Metabolic
Propagated by homology from PW459494

Summary
Cardiolipin (CL) is an important component of the inner mitochondrial membrane where it constitutes about 20% of the total lipid composition. It is essential for the optimal function of numerous enzymes that are involved in mitochondrial energy metabolism (Wikipedia). Cardiolipin biosynthesis occurs mainly in the mitochondria, but there also exists an alternative synthesis route for CDP-diacylglycerol that takes place in the endoplasmic reticulum. This second route may supplement this pathway. All membrane-localized enzymes are coloured dark green in the image. First, dihydroxyacetone phosphate (or glycerone phosphate) from glycolysis is used by the cytosolic enzyme glycerol-3-phosphate dehydrogenase [NAD(+)] to synthesize sn-glycerol 3-phosphate. Second, the mitochondrial outer membrane enzyme glycerol-3-phosphate acyltransferase esterifies an acyl-group to the sn-1 position of sn-glycerol 3-phosphate to form 1-acyl-sn-glycerol 3-phosphate (lysophosphatidic acid or LPA). Third, the enzyme 1-acyl-sn-glycerol-3-phosphate acyltransferase converts LPA into phosphatidic acid (PA or 1,2-diacyl-sn-glycerol 3-phosphate) by esterifying an acyl-group to the sn-2 position of the glycerol backbone. PA is then transferred to the inner mitochondrial membrane to continue cardiolipin synthesis. Fourth, magnesium-dependent phosphatidate cytidylyltransferase catalyzes the conversion of PA into CDP-diacylglycerol. Fifth, CDP-diacylglycerol--glycerol-3-phosphate 3-phosphatidyltransferase synthesizes phosphatidylglycerophosphate (PGP). Sixth, phosphatidylglycerophosphatase and protein-tyrosine phosphatase dephosphorylates PGP to form phosphatidylglycerol (PG). Last, cardiolipin synthase catalyzes the synthesis of cardiolipin by transferring a phosphatidyl group from a second CDP-diacylglycerol to PG. It requires a divalent metal cation cofactor.

Reactions among these elements
1. Dihydroxyacetone phosphate + NADH => Glycerol 3-phosphate + NAD; catalysed by Glycerol-3-phosphate dehydrogenase [NAD(+)], cytoplasmic (GPD1)
2. Isotridecanoyl-CoA + Glycerol 3-phosphate => Coenzyme A + LysoPA(i-13:0/0:0); catalysed by Glycerol-3-phosphate acyltransferase
3. LysoPA(i-13:0/0:0) + Isohexadecanoyl-CoA => PA(i-13:0/i-16:0) + Coenzyme A; catalysed by 1-Acyl-sn-glycerol-3-phosphate acyltransferase epsilon
4. Cytidine triphosphate + PA(i-13:0/i-16:0) => Pyrophosphate + CDP-DG(i-13:0/i-16:0); catalysed by Phosphatidate cytidylyltransferase 2
5. CDP-DG(i-13:0/i-16:0) + Glycerol 3-phosphate => PGP(i-13:0/i-16:0) + Cytidine monophosphate; catalysed by CDP-diacylglycerol--glycerol-3-phosphate 3-phosphatidyltransferase, mitochondrial

Proteins
Glycerol-3-phosphate dehydrogenase [NAD(+)], cytoplasmic (GPD1, Q5EA88); Glycerol-3-phosphate dehydrogenase [NAD(+)], cytoplasmic (GPD1, Q2HJE6); Phosphatidate cytidylyltransferase 2 (CDS2, A0JNC1); CDP-diacylglycerol--glycerol-3-phosphate 3-phosphatidyltransferase, mitochondrial (PGS1, Q2KJ28); Glycerol-3-phosphate acyltransferase; 1-Acyl-sn-glycerol-3-phosphate acyltransferase epsilon; Phosphatidylglycerophosphatase and protein-tyrosine phosphatase 1; Cardiolipin synthase

Genes in the diagram
GPAM, AGPAT4, PTPMT1, CRLS1

Metabolites
CDP-DG(i-13:0/i-16:0); Coenzyme A; Cytidine monophosphate; Cytidine triphosphate; Dihydroxyacetone phosphate; Glycerol 3-phosphate; Hydrogen Ion; Isohexadecanoyl-CoA; Isotridecanoyl-CoA; LysoPA(i-13:0/0:0); NAD; NADH; PA(i-13:0/i-16:0); PG(16:0/16:0); PGP(i-13:0/i-16:0); Phosphate; Pyrophosphate; Water